NceranaePA08_1199 (maureencarey/paradigm): Alanine and Aspartate Metabolism
Organism: an organism or community that the file does not name
3 reactions and 2 genes.
The model file names no subsystems; reactions are grouped by the subsystem or pathway that their identifiers have in BiGG, VMH, KEGG or MetaCyc, so a group may be only a fragment of its pathway.

1. E L-alanine-alpha-keto acid aminotransferase (ASPTA6), EC 2.6.1.12
   L-Alanine + Oxaloacetate => L-Aspartate + Pyruvate  (cytoplasm)
   KEGG R00400; MetaNetX MNXR96100

2. Asparagine synthase (glutamine-hydrolysing) (ASNS1), EC 6.3.5.4
   L-Aspartate + ATP + L-Glutamine + H2O => AMP + L-Asparagine + L-Glutamate + H+ + Diphosphate  (cytoplasm)
   Genes: AAJ76_1900051237-t41_1-p1
   Rhea 12229, 12228; KEGG R00578; MetaNetX MNXR96059

3. Asparagine synthetase (ASNS2), EC 6.3.1.1, 6.3.5.4
   L-Aspartate + ATP + Ammonium => AMP + L-Asparagine + H+ + Diphosphate  (cytoplasm)
   Genes: AAJ76_2500021695-t41_1-p1
   Rhea 11375, 11374; KEGG R00483; MetaNetX MNXR96060

Genes: AAJ76_1900051237-t41_1-p1, AAJ76_2500021695-t41_1-p1